1177574.116 (emmamglass/ProbioticsAndWomensHealth): Tryptophan metabolism
Organism: Prevotella jejuni
4 reactions and 4 genes.
The model file names no subsystems; reactions are grouped by the subsystem or pathway that their identifiers have in BiGG, VMH, KEGG or MetaCyc, so a group may be only a fragment of its pathway.
Gene identifiers with a prefix, such as roo:G5S37_31135, appear to be sequence matches in KEGG and can belong to other species.

- N-Formylkynurenine + H2O <-> L-Kynurenine + Formate + H+ in the cytosol. Arylformamidase (EC 3.5.1.9), encoded by roo:G5S37_31135.
- 5-Hydroxy-N-formylkynurenine + H2O <-> 5-Hydroxykynurenine + Formate + H+ in the cytosol. Aryl-formylamine amidohydrolase (EC 3.5.1.9), encoded by roo:G5S37_31135.
- Formylanthranilate + H2O <-> Formate + H+ + Anthranilate in the cytosol. N-Formylanthranilate amidohydrolase (EC 3.5.1.9), encoded by roo:G5S37_31135.
- Indole-3-acetamide + H2O -> Indoleacetate + NH3 in the cytosol. Indole Acetamide Hydrolase (EC 3.5.1.4), encoded by paln:B0W48_07180 or vei:Veis_0353 or lagg:B0E33_10030.

Genes: roo:G5S37_31135, paln:B0W48_07180, vei:Veis_0353, lagg:B0E33_10030